Coenzyme A Biosynthesis in Caulobacter vibrioides CB15
Subsystem of Caulobacter_crescentus_CB15_SEED_model (yw595/SEED), a genome-scale metabolic model of Caulobacter vibrioides CB15. It holds 10 reactions and 9 genes.

1. 5,10-Methylenetetrahydrofolate:3-methyl-2-oxobutanoate, EC 2.1.2.11
   H2O + 3-Methyl-2-oxobutanoate + 5-10-Methylenetetrahydrofolate <-> Tetrahydrofolate + 2-Dehydropantoate  (cytosol)
   Genes: peg.1641

2. (R)-Pantoate:NADP+ 2-oxidoreductase, EC 1.1.1.169
   NADP + Pantoate <-> NADPH + H+ + 2-Dehydropantoate  (cytosol)
   Genes: (peg.2103) or (peg.260)

3. L-Aspartate 1-carboxy-lyase, EC 4.1.1.15
   L-Aspartate + H+ -> CO2 + beta-Alanine  (cytosol)
   Genes: peg.2278

4. (R)-Pantoate:beta-alanine ligase (AMP-forming), EC 6.3.2.1
   ATP + beta-Alanine + Pantoate -> PPi + AMP + PAN  (cytosol)
   Genes: peg.2149

5. ATP:pantothenate 4'-phosphotransferase, EC 2.7.1.33
   ATP + PAN <-> ADP + 4-phosphopantothenate  (cytosol)
   Genes: peg.1922

6. (R)-4'-Phosphopantothenate:L-cysteine ligase, EC 6.3.2.5
   ATP + L-Cysteine + 4-phosphopantothenate -> PPi + AMP + (R)-4'-Phosphopantothenoyl-L-cysteine  (cytosol)
   Genes: peg.3686

7. N-[(R)-4'-Phosphopantothenoyl]-L-cysteine carboxy-lyase, EC 4.1.1.36
   H+ + (R)-4'-Phosphopantothenoyl-L-cysteine -> CO2 + Phosphopantetheine  (cytosol)
   Genes: peg.3686

8. ATP:pantetheine-4'-phosphate adenylyltransferase, EC 2.7.7.3
   ATP + Phosphopantetheine <-> PPi + Dephospho-CoA  (cytosol)
   Genes: peg.1572

9. ATP:dephospho-CoA 3'-phosphotransferase, EC 2.7.1.24
   ATP + Dephospho-CoA -> ADP + CoA  (cytosol)
   Genes: peg.4

10. phosphopantothenate-cysteine ligase, EC 6.3.2.5
   CTP + L-Cysteine + 4-phosphopantothenate -> PPi + CMP + (R)-4'-Phosphopantothenoyl-L-cysteine  (cytosol)
   Genes: peg.3686

Genes: peg.2149, peg.1922, peg.1641, peg.4, peg.3686, peg.1572, peg.2103, peg.260, peg.2278